One subsystem of AGORA2 Streptococcus sanguinis SK1087, a genome-scale metabolic model of Streptococcus sanguinis SK1087, version 2.01: 26 reactions and 36 genes.

reaction | equation | compartment | EC | gene rule | PMID
O-Acetyl-L-homoserine acetate-lyase | O-Acetyl-L-homoserine + Reduced thioredoxin + thiosulfate(2-) <=> Acetate + proton + L-homocysteine + Sulfite + Oxidized thioredoxin | cytosol | 2.5.1.49 | HMPREF9397_RS06605 or WP_002919292.1 | -
cysteine synthase (Thiosulfate) | O-Acetyl-L-serine + Reduced thioredoxin + thiosulfate(2-) <=> Acetate + L-cysteine + proton + Sulfite + Oxidized thioredoxin | cytosol | 2.5.1.47 | HMPREF9397_RS02475 | -
Cysteine Desulfhydrase | L-cysteine + Water => Hydrogen sulfide + Ammonium + Pyruvate | cytosol | 4.4.1.1 | HMPREF9397_RS09110 | -
O-acetylhomoserine (thiol)-lyase | O-Acetyl-L-homoserine + Hydrogen sulfide => Acetate + proton + L-homocysteine | cytosol | 2.5.1.49 | 888824.3.930.peg | -
Adenosylhomocysteinase | S-Adenosyl-L-homocysteine + Water <=> Adenosine + L-homocysteine | cytosol | 3.3.1.1 | WP_002919505.1 or HMPREF9397_RS05310 or WP_002911884.1 | -
Cystathionine Beta-Synthase | L-homocysteine + L-serine => L-cystathionine + Water | cytosol | 4.2.1.22 | 888824.3.1786_5.peg | -
cystathionine b-lyase | L-cystathionine + Water => L-homocysteine + Ammonium + Pyruvate | cytosol | 4.4.1.8 | 888824.3.407_18.peg | -
homocysteine S-methyltransferase | S-Adenosyl-L-methionine + L-homocysteine => S-Adenosyl-L-homocysteine + proton + L-methionine | cytosol | 2.1.1.10 | 888824.3.708.peg | -
Methyltransferase | 5 Methyltetrahydropteroyltri L glutamate + S-Adenosyl-L-homocysteine + proton <=> S-Adenosyl-L-methionine + Tetrahydropteroyltri L glutamate | cytosol | 2.1.1.- | WP_032912943.1 or HMPREF9397_RS06895 or HMPREF9397_RS04540 | -
S-adenosyl-L-methionine:S-adenosyl-L-methionine 3-amino-3-carboxypropyltransferase | 3 S-Adenosyl-L-methionine <=> 3 5-Methylthioadenosine + 4 proton + Nicotianamine | cytosol | - | HMPREF9397_RS02475 | -
S-adenosylhomocysteine nucleosidase reversible | S-Adenosyl-L-homocysteine + Water <=> Adenine + S-Ribosyl-L-homocysteine | cytosol | 3.2.2.9 | HMPREF9397_RS10140 and HMPREF9397_RS10140 | -
S-ribosylhomocysteine cleavage enzyme | S-Ribosyl-L-homocysteine => 4,5-dihydroxy-2,3-pentanedione + L-homocysteine | cytosol | 4.4.1.21 | HMPREF9397_RS02405 or DQM63_RS08905 | -
Homocysteine Methyltransferase | L-homocysteine + S-Methyl-L-methionine => proton + 2 L-methionine | cytosol | 2.1.1.10 | HMPREF9397_RS07680 or WP_002897633.1 | -
Methionine Adenosyltransferase | ATP + Water + L-methionine => S-Adenosyl-L-methionine + hydrogenphosphate + Diphosphate | cytosol | 2.5.1.6 | HMPREF9397_RS09445 | -
L-methionine-S-oxide reductase, reversible | L-Methionine Sulfoxide + Reduced thioredoxin <=> Water + L-methionine + Oxidized thioredoxin | cytosol | 1.8.4.13, 1.8.4.14 | HMPREF9397_RS07750 or HMPREF9397_RS04355 | -
5 methyltetrahydropteroyltriglutamate homocysteine S methyltransferase | 5 Methyltetrahydropteroyltri L glutamate + L-homocysteine => L-methionine + Tetrahydropteroyltri L glutamate | cytosol | 2.1.1.14 | 888824.3.1361_18.peg | -
3-sulfolactate bisulfite-lyase | 3-Sulfolactate <=> proton + Pyruvate + Sulfite | cytosol | - | WP_002919182.1 or HMPREF9397_RS07120 or WP_002896549.1 | -
O-succinylhomoserine lyase reversible | L-cysteine + O-Succinyl-L-homoserine <=> L-cystathionine + proton + Succinate | cytosol | 4.2.99.9 | HMPREF9397_RS10575 or WP_032908097.1 | -
cysteine synthase | O-Acetyl-L-serine + Hydrogen sulfide => Acetate + L-cysteine + proton | cytosol | 2.5.1.47 | 888824.3.1786_5.peg | -
O-Acetyl-L-homoserine succinate-lyase (adding cysteine) | O-Acetyl-L-homoserine + L-cysteine => Acetate + L-cystathionine + proton | cytosol | 2.5.1.48 | 888824.3.100.peg | -
O-succinylhomoserine lyase (H2S), irreversible | Hydrogen sulfide + O-Succinyl-L-homoserine => proton + L-homocysteine + Succinate | cytosol | 4.2.99.9 | HMPREF9397_RS06605 | -
homoserine O-succinyltransferase | L-homoserine + Succinyl-CoA => Coenzyme A + O-Succinyl-L-homoserine | cytosol | 2.3.1.46 | 888824.3.421.peg | -
O-succinylhomoserine lyase (elimination) | Water + O-Succinyl-L-homoserine => 2-Oxobutanoate + proton + Ammonium + Succinate | cytosol | - | WP_032908097.1 or HMPREF9397_RS10575 | -
3-Mercaptolactate:NAD+ Oxidoreductase | 3-Mercaptolactate + Nicotinamide adenine dinucleotide <=> proton + 3-mercaptopyruvate + Nicotinamide adenine dinucleotide - reduced | cytosol | 1.1.1.27 | DQM63_RS05915 or HMPREF9397_RS08180 | -
Serine acetyltransferase (EC 2.3.1.30) | Acetyl-CoA + L-serine => O-Acetyl-L-serine + Coenzyme A | cytosol | 2.3.1.30 | 888824.3.1989_1.peg or 888824.3.2107_3.peg | -
L-Serine Ammonia-Lyase Ec:4.3.1.17 | L-serine => Ammonium + Pyruvate | cytosol | 4.3.1.17 | HMPREF9397_RS02700 and HMPREF9397_RS02695 | -

Subsystem: Methionine and cysteine metabolism